Ecoli_iJR904.glc.l3.old (SystemsBioinformatics/cbmpy): Purine and Pyrimidine Biosynthesis
Organism: Escherichia coli str. K-12 substr. MG1655
24 reactions and 22 genes.

1. CTP synthase (glutamine) (CTPS2), EC 6.3.4.2
   ATP + L-Glutamine + H2O + UTP -> ADP + CTP + L-Glutamate + 2 H+ + Phosphate  (cytosol)
   Genes: pyrG

2. dihydroorotic acid (menaquinone-8) (DHORD5), EC 1.3.3.1
   (S)-Dihydroorotate + Menaquinone 8 -> Menaquinol 8 + Orotate  (cytosol)
   Genes: pyrD

3. orotate phosphoribosyltransferase (ORPT), EC 2.4.2.10
   Orotidine 5'-phosphate + Diphosphate <-> Orotate + 5-Phospho-alpha-D-ribose 1-diphosphate  (cytosol)
   Genes: pyrE

4. glutamine phosphoribosyldiphosphate amidotransferase (GLUPRT), EC 2.4.2.14
   L-Glutamine + H2O + 5-Phospho-alpha-D-ribose 1-diphosphate -> L-Glutamate + Diphosphate + 5-Phospho-beta-D-ribosylamine  (cytosol)
   Genes: purF

5. phosphoribosylglycinamide synthase (PRAGSr), EC 6.3.4.13
   ATP + Glycine + 5-Phospho-beta-D-ribosylamine <-> ADP + N1-(5-Phospho-D-ribosyl)glycinamide + H+ + Phosphate  (cytosol)
   Genes: purD

6. GAR transformylase-T (GART), EC 2.1.2, 2.1.2.-
   ATP + Formate + N1-(5-Phospho-D-ribosyl)glycinamide -> ADP + N2-Formyl-N1-(5-phospho-D-ribosyl)glycinamide + H+ + Phosphate  (cytosol)
   Genes: purT

7. phosphoribosylformylglycinamidine synthase (PRFGS), EC 6.3.5.3
   ATP + N2-Formyl-N1-(5-phospho-D-ribosyl)glycinamide + L-Glutamine + H2O -> ADP + 2-(Formamido)-N1-(5-phospho-D-ribosyl)acetamidine + L-Glutamate + H+ + Phosphate  (cytosol)
   Genes: purL

8. phosphoribosylaminoimidazole synthase (PRAIS), EC 6.3.3.1
   ATP + 2-(Formamido)-N1-(5-phospho-D-ribosyl)acetamidine -> ADP + 5-amino-1-(5-phospho-D-ribosyl)imidazole + 2 H+ + Phosphate  (cytosol)
   Genes: purM

9. phosphoribosylaminoimidazole carboxylase (AIRC2), EC 6.3.4.18
   5-amino-1-(5-phospho-D-ribosyl)imidazole + ATP + Bicarbonate -> 5-phosphoribosyl-5-carboxyaminoimidazole + ADP + H+ + Phosphate  (cytosol)
   Genes: purK

10. phosphoribosylaminoimidazole carboxylase (mutase rxn) (AIRC3), EC 5.4.99.18
   5-amino-1-(5-phospho-D-ribosyl)imidazole-4-carboxylate <-> 5-phosphoribosyl-5-carboxyaminoimidazole  (cytosol)
   Genes: purE

11. phosphoribosylglycinamide formyltransferase (GARFT), EC 2.1.2.2
   10-Formyltetrahydrofolate + N1-(5-Phospho-D-ribosyl)glycinamide <-> N2-Formyl-N1-(5-phospho-D-ribosyl)glycinamide + H+ + 5,6,7,8-Tetrahydrofolate  (cytosol)
   Genes: purN

12. phosphoribosylaminoimidazolecarboxamide formyltransferase (AICART), EC 2.1.2.3
   10-Formyltetrahydrofolate + 5-Amino-1-(5-Phospho-D-ribosyl)imidazole-4-carboxamide <-> 5-Formamido-1-(5-phospho-D-ribosyl)imidazole-4-carboxamide + 5,6,7,8-Tetrahydrofolate  (cytosol)
   Genes: purH

13. IMP cyclohydrolase (IMPC), EC 3.5.4.10
   H2O + IMP <-> 5-Formamido-1-(5-phospho-D-ribosyl)imidazole-4-carboxamide  (cytosol)
   Genes: purH

14. aspartate carbamoyltransferase (ASPCT), EC 2.1.3.2
   L-Aspartate + Carbamoyl phosphate -> N-Carbamoyl-L-aspartate + H+ + Phosphate  (cytosol)
   Genes: pyrI and pyrB

15. dihydroorotase (DHORTS), EC 3.5.2.3
   (S)-Dihydroorotate + H2O <-> N-Carbamoyl-L-aspartate + H+  (cytosol)
   Genes: pyrC

16. orotidine-5'-phosphate decarboxylase (OMPDC), EC 4.1.1.23
   H+ + Orotidine 5'-phosphate -> CO2 + UMP  (cytosol)
   Genes: pyrF

17. dihydoorotic acid dehydrogenase (quinone8) (DHORD2), EC 1.3.3.1
   (S)-Dihydroorotate + Ubiquinone-8 -> Orotate + Ubiquinol-8  (cytosol)
   Genes: pyrD

18. phosphoribosylaminoimidazolesuccinocarboxamide synthase (PRASCS), EC 6.3.2.6
   5-amino-1-(5-phospho-D-ribosyl)imidazole-4-carboxylate + L-Aspartate + ATP <-> (S)-2-[5-Amino-1-(5-phospho-D-ribosyl)imidazole-4-carboxamido]succinate + ADP + H+ + Phosphate  (cytosol)
   Genes: purC

19. adenylosuccinate lyase (ADSL2r), EC 4.3.2.2
   (S)-2-[5-Amino-1-(5-phospho-D-ribosyl)imidazole-4-carboxamido]succinate <-> 5-Amino-1-(5-Phospho-D-ribosyl)imidazole-4-carboxamide + Fumarate  (cytosol)
   Genes: purB

20. adenylsuccinate lyase (ADSL1r), EC 4.3.2.2
   N6-(1,2-Dicarboxyethyl)-AMP <-> AMP + Fumarate  (cytosol)
   Genes: purB

21. GMP synthase (GMPS2), EC 6.3.5.2
   ATP + L-Glutamine + H2O + Xanthosine 5'-phosphate -> AMP + L-Glutamate + GMP + 2 H+ + Diphosphate  (cytosol)
   Genes: guaA

22. GMP reductase (GMPR), EC 1.7.1.7
   GMP + 2 H+ + NADPH -> IMP + NADP+ + Ammonium  (cytosol)
   Genes: guaC

23. IMP dehydrogenase (IMPD), EC 1.1.1.205
   H2O + IMP + NAD+ -> H+ + NADH + Xanthosine 5'-phosphate  (cytosol)
   Genes: guaB

24. adenylosuccinate synthase (ADSS), EC 6.3.4.4
   L-Aspartate + GTP + IMP -> N6-(1,2-Dicarboxyethyl)-AMP + GDP + 2 H+ + Phosphate  (cytosol)
   Genes: purA